Folate biosynthesis in an organism or community that the file does not name
Subsystem of SRR9275262.asm1 (Gibbons-Lab/2021_microbiome_course_data), a genome-scale metabolic model of an organism or community that the file does not name. It holds 5 reactions and 3 genes.
The model file names no subsystems; reactions are grouped by the subsystem or pathway that their identifiers have in BiGG, VMH, KEGG or MetaCyc, so a group may be only a fragment of its pathway.

reaction | equation | compartment | EC | gene rule | PMID
Dihydrofolate:NAD+ oxidoreductase | Folate + H+ + NADH → 7,8-Dihydrofolate + NAD+ | cytosol | 1.5.1.3 | k141_143_269 | -
Dihydroneopterin aldolase | Dihydroneopterin → 2 Amino 4 hydroxy 6 hydroxymethyl 7 8 dihydropteridine + Glycolaldehyde | cytosol | - | k141_12_289 | -
Dihydropteroate synthase | 2 Amino 4 hydroxy 6 hydroxymethyl 7 8 dihydropteridine + 4-Aminobenzoate → Dihydropteroate + H2O | cytosol | - | k141_97_55 | -
5,6,7,8-Tetrahydrofolate:NAD+ oxidoreductase | Folate + 2 H+ + 2 NADH → 2 NAD+ + 5,6,7,8-Tetrahydrofolate | cytosol | 1.5.1.3 | k141_143_269 | -
5,6,7,8-Tetrahydrofolate:NADP+ oxidoreductase | Folate + 2 H+ + 2 NADPH → 2 NADP+ + 5,6,7,8-Tetrahydrofolate | cytosol | 1.5.1.3 | k141_143_269 | -